Peptidoglycan biosynthesis in Ehrlichia chaffeensis str. West Paces
Subsystem of 1249650.3 (emmamglass/ProbioticsAndWomensHealth), a genome-scale metabolic model of Ehrlichia chaffeensis str. West Paces. It holds 9 reactions and 3 genes.
The model file names no subsystems; reactions are grouped by the subsystem or pathway that their identifiers have in BiGG, VMH, KEGG or MetaCyc, so a group may be only a fragment of its pathway.
Gene identifiers with a prefix, such as net:Neut_0908, appear to be sequence matches in KEGG and can belong to other species.

1. Udp-N-Acetylmuramoyl-L-Alanyl-D-Glutamyl-L-Lysine:Alanyl-D-Alanine Ligase (Adp-Forming) (rxn03140_c), EC 6.3.2.10
   UDP-N-acetylmuramoyl-L-alanyl-D-glutamyl-L-lysine + ATP + Ala-Ala <=> UDP-N-acetylmuramoyl-L-alanyl-D-glutamyl-L-lysyl-D-alanyl-D-alanine + ADP + Phosphate + H+  (cytosol)
   Genes: net:Neut_0908 or hmo:HM1_1592 or halk:CUU95_12670

2. UDP-N-acetylmuramoyl-L-alanyl-D-glutamate:L-lysine ligase (rxn02010_c), EC 6.3.2.7
   UDP-N-acetylmuramoyl-L-alanyl-D-glutamate + ATP + L-Lysine => UDP-N-acetylmuramoyl-L-alanyl-gamma-D-glutamyl-L-lysine + ADP + Phosphate + H+  (cytosol)

3. UDP-N-acetylmuramoyl-L-alanyl-D-glutamyl-L-lysine:alanyl-D-alanine (rxn03141_c), EC 6.3.2.10
   ATP + Ala-Ala + UDP-N-acetylmuramoyl-L-alanyl-gamma-D-glutamyl-L-lysine => UDPMurAc(oyl-L-Ala-D-gamma-Glu-L-Lys-D-Ala-D-Ala) + ADP + Phosphate + H+  (cytosol)

4. Udpmurac(Oyl-L-Ala-D-Gamma-Glu-L-Lys-D-Ala-D-Ala):Undecaprenyl-Phosphate Phospho-N-Acetylmuramoyl-Pentapeptide-Transferase (rxn39510_c)
   UDPMurAc(oyl-L-Ala-D-gamma-Glu-L-Lys-D-Ala-D-Ala) + (2Z,6Z,10Z,14Z,18Z,22Z,26Z,30Z,34E,38E)-3,7,11,15,19,23,27,31,35,39,43-undecamethyltetratetraconta-2,6,10,14,18,22,26,30,34,38,42-undecaen-1-yl phosphate <=> MurAc(oyl-L-Ala-D-gamma-Glu-L-Lys-D-Ala-D-Ala)-diphospho- undecaprenol + UMP  (cytosol)

5. Udp-N-Acetylmuramoyl-L-Alanyl-Gamma-D-Glutamyl-Meso-2,6-Diaminopimeloyl-D-Alanyl-D-Alanine:Undecaprenyl-Phosphate Phospho-N-Acetylmuramoyl-Pentapeptide-Transferase (rxn03904_c), EC 2.7.8.13
   Undecaprenylphosphate + UDP-N-acetylmuramoyl-L-alanyl-D-glutamyl-6-carboxy-L-lysyl-D-alanyl- D-alanine <=> UMP + Undecaprenyl-diphospho-N-acetylmuramoyl-L-alanyl-D-glutamyl-meso-2-6-diaminopimeloyl-D-alanyl-D-alanine  (cytosol)

6. Udp-N-Acetyl-D-Glucosamine:Undecaprenyl-Diphospho-N-Acetylmuramoyl-L-Alanyl-Gamma-D-Glutamyl-Meso-2,6-Diaminopimeloyl-D-Alanyl-D-Alanine 4-Beta-N-Acetylglucosaminlytransferase (rxn03408_c), EC 2.4.1.227
   Undecaprenyl-diphospho-N-acetylmuramoyl-L-alanyl-D-glutamyl-meso-2-6-diaminopimeloyl-D-alanyl-D-alanine + UDP-N-acetylglucosamine <=> Undecaprenyl-diphospho-N-acetylmuramoyl--N-acetylglucosamine-L-ala-D-glu-meso-2-6-diaminopimeloyl-D-ala-D-ala + UDP  (cytosol)

7. Udp-N-Acetyl-D-Glucosamine:N-Acetyl-Alpha-D-Muramyl(Oyl-L-Ala-Gamma-D-Glu-L-Lys-D-Ala-D-Ala)-Diphosphoundecaprenol 4-Beta-N-Acetylglucosaminlytransferase (rxn03933_c), EC 2.4.1.227
   UDP-N-acetylglucosamine + MurAc(oyl-L-Ala-D-gamma-Glu-L-Lys-D-Ala-D-Ala)-diphospho- undecaprenol <=> UDP + Undecaprenyl-diphospho-N-acetylmuramoyl-(N-acetylglucosamine)-L-alanyl-gamma-D-glutamyl-L-lysyl-D-alanyl-D-alanine  (cytosol)

8. C55-Isoprenyl Pyrophosphatase (rxn27419_c), EC 3.6.1.27
   Bactoprenyl diphosphate + H2O => (2Z,6Z,10Z,14Z,18Z,22Z,26Z,30Z,34E,38E)-3,7,11,15,19,23,27,31,35,39,43-undecamethyltetratetraconta-2,6,10,14,18,22,26,30,34,38,42-undecaen-1-yl phosphate + Phosphate + 2 H+  (cytosol)

9. Undecaprenyl-diphosphate phosphohydrolase (rxn03901_c), EC 3.6.1.27
   Bactoprenyl diphosphate + H2O => Undecaprenylphosphate + Phosphate + 2 H+  (cytosol)